mycolyl-arabinogalactan-peptidoglycan complex biosynthesis in an organism or community that the file does not name
Subsystem of MGYG000311580.gff (ParkinsonLab/ChickenGIT_modeling), a genome-scale metabolic model of an organism or community that the file does not name. It holds 4 reactions and 3 genes.

1. UDPglucose 4-epimerase, EC 5.1.3.2
   UDP-glucose ⇌ UDP-galactose  (cytosol)
   Genes: MGYG000311580_19_18458_17454

2. UDP-D-galactopyranose furanomutase, EC 5.4.99.9
   UDP-galactose ⇌ UDP-D-galacto-1,4-furanose  (cytosol)
   Genes: MGYG000311580_11_36184_37272

3. UDP-N-acetyl-D-glucosamine 4-epimerase, EC 5.1.3.7
   UDP-N-acetylglucosamine ⇌ UDP-N-acetyl-D-galactosamine  (cytosol)
   Genes: MGYG000311580_19_18458_17460

4. dTDPglucose 4-epimerase, EC 5.1.3.2
   dTDPglucose ⇌ dTDP-galactose  (cytosol)
   Genes: MGYG000311580_19_18458_17454